S72_minglc_871_04-11-2021 (andreas-wagner-uzh/community-assembly-2022): Pyruvate metabolism
Organism: an organism or community that the file does not name
4 reactions.
The model file names no subsystems; reactions are grouped by the subsystem or pathway that their identifiers have in BiGG, VMH, KEGG or MetaCyc, so a group may be only a fragment of its pathway.

- for + Acetaldehyde -> lac-L in the cytosol. (S)-Lactate acetaldehyde-lyase, no gene assigned.
- H2O + 2-Butynedioic acid -> CO2 + Pyruvate in the cytosol. acetylenedicarboxylate carboxy-lyase, no gene assigned.
- NADPH + Oxaloacetate + H+ -> NADP + L-Malate in the cytosol. (S)-Malate:NADP+ oxidoreductase, no gene assigned.
- FAD + L-Malate <-> Oxaloacetate + fadh2 in the cytosol. (S)-Malate:(acceptor) oxidoreductase, no gene assigned.